1,3-propanediol biosynthesis (engineered) in an organism or community that the file does not name
Subsystem of filtered-Reactions.tbl (DriesClose/Validation-PaRMMoSaHN), a genome-scale metabolic model of an organism or community that the file does not name. It holds 24 reactions and 6 genes.

- D-Glucose + ATP → H+ + ADP + D-glucose-6-phosphate in the cytosol. ATP:D-glucose 6-phosphotransferase (EC 2.7.1.1, 2.7.1.2), encoded by KMAKEL_04470.
- ATP + D-fructose-6-phosphate → H+ + ADP + D-fructose-1,6-bisphosphate in the cytosol. ATP:D-fructose-6-phosphate 1-phosphotransferase (EC 2.7.1.11), encoded by KMAKEL_06365 or KMAKEL_07600.
- D-fructose-1,6-bisphosphate ⇌ Glycerone-phosphate + Glyceraldehyde3-phosphate in the cytosol. D-fructose-1,6-bisphosphate D-glyceraldehyde-3-phosphate-lyase (glycerone-phosphate-forming) (EC 4.1.2.13, 4.1.2.7), encoded by KMAKEL_03410.
- H+ + NADH + Glycerone-phosphate → NAD + Glycerol-3-phosphate in the cytosol. sn-Glycerol-3-phosphate:NAD+ 2-oxidoreductase (EC 1.1.1.8), encoded by KMAKEL_16285.
- Sedoheptulose 1,7-bisphosphate ⇌ Glycerone-phosphate + D-Erythrose4-phosphate in the cytosol. Sedoheptulose 1,7-bisphosphate D-glyceraldehyde-3-phosphate-lyase (EC 4.1.2.13, 4.1.2.7), encoded by KMAKEL_03410.
- D-fructose-1-phosphate ⇌ Glycerone-phosphate + D-Glyceraldehyde in the cytosol. D-Fructose 1-phosphate D-glyceraldehyde-3-phosphate-lyase (EC 4.1.2.13, 4.1.2.7), encoded by KMAKEL_03410.
- 1,6-di-O-phosphonato-beta-D-fructofuranose ⇌ Glycerone-phosphate + Glyceraldehyde3-phosphate in the cytosol. beta-D-fructose-1,6-bisphosphate D-glyceraldehyde-3-phosphate-lyase (glycerone-phosphate-forming) (EC 4.1.2.13, 4.1.2.7), encoded by KMAKEL_03410.
- CTP + D-fructose-6-phosphate → H+ + CDP + D-fructose-1,6-bisphosphate in the cytosol. CTP:D-fructose-6-phosphate 1-phosphotransferase (EC 2.7.1.11), encoded by KMAKEL_06365 or KMAKEL_07600.
- UTP + D-fructose-6-phosphate → H+ + UDP + D-fructose-1,6-bisphosphate in the cytosol. UTP:D-fructose-6-phosphate 1-phosphotransferase (EC 2.7.1.11), encoded by KMAKEL_06365 or KMAKEL_07600.
- ITP + D-fructose-6-phosphate → H+ + IDP + D-fructose-1,6-bisphosphate in the cytosol. ITP:D-fructose-6-phosphate 1-phosphotransferase (EC 2.7.1.11), encoded by KMAKEL_06365 or KMAKEL_07600.
- beta-D-Glucose + ATP → H+ + ADP + beta-D-Glucose 6-phosphate in the cytosol. ATP:beta-D-glucose 6-phosphotransferase (EC 2.7.1.1, 2.7.1.2), encoded by KMAKEL_04470.
- ATP + Sedoheptulose7-phosphate → H+ + ADP + Sedoheptulose 1,7-bisphosphate in the cytosol. ATP:Sedoheptulose 7-phosphate 1-phosphotransferase (EC 2.7.1.11), encoded by KMAKEL_06365 or KMAKEL_07600.
- CTP + Sedoheptulose7-phosphate → H+ + CDP + Sedoheptulose 1,7-bisphosphate in the cytosol. CTP:Sedoheptulose 7-phosphate 1-phosphotransferase (EC 2.7.1.11), encoded by KMAKEL_06365 or KMAKEL_07600.
- UTP + Sedoheptulose7-phosphate → H+ + UDP + Sedoheptulose 1,7-bisphosphate in the cytosol. UTP:Sedoheptulose 7-phosphate 1-phosphotransferase (EC 2.7.1.11), encoded by KMAKEL_06365 or KMAKEL_07600.
- ITP + Sedoheptulose7-phosphate → H+ + IDP + Sedoheptulose 1,7-bisphosphate in the cytosol. ITP:Sedoheptulose 7-phosphate 1-phosphotransferase (EC 2.7.1.11), encoded by KMAKEL_06365 or KMAKEL_07600.
- ATP + D-Tagatose 6-phosphate → H+ + ADP + D-Tagatose 1,6-biphosphate in the cytosol. ATP:D-tagatose-6-phosphate 1-phosphotransferase (EC 2.7.1.11), encoded by KMAKEL_06365 or KMAKEL_07600 or KMAKEL_17860.
- CTP + D-Tagatose 6-phosphate → H+ + CDP + D-Tagatose 1,6-biphosphate in the cytosol. CTP:D-Tagatose 6-phosphate 1-phosphotransferase (EC 2.7.1.11), encoded by KMAKEL_06365 or KMAKEL_07600.
- UTP + D-Tagatose 6-phosphate → H+ + UDP + D-Tagatose 1,6-biphosphate in the cytosol. UTP:D-Tagatose 6-phosphate 1-phosphotransferase (EC 2.7.1.11), encoded by KMAKEL_06365 or KMAKEL_07600.
- ITP + D-Tagatose 6-phosphate → H+ + IDP + D-Tagatose 1,6-biphosphate in the cytosol. ITP:D-Tagatose 6-phosphate 1-phosphotransferase (EC 2.7.1.11), encoded by KMAKEL_06365 or KMAKEL_07600.
- CTP + 6-O-phosphonato-beta-D-fructofuranose → H+ + CDP + 1,6-di-O-phosphonato-beta-D-fructofuranose in the cytosol. CTP:D-fructose-6-phosphate 1-phosphotransferase (EC 2.7.1.11), encoded by KMAKEL_06365 or KMAKEL_07600.
- UTP + 6-O-phosphonato-beta-D-fructofuranose → H+ + UDP + 1,6-di-O-phosphonato-beta-D-fructofuranose in the cytosol. UTP:D-fructose-6-phosphate 1-phosphotransferase (EC 2.7.1.11), encoded by KMAKEL_06365 or KMAKEL_07600.
- ITP + 6-O-phosphonato-beta-D-fructofuranose → H+ + IDP + 1,6-di-O-phosphonato-beta-D-fructofuranose in the cytosol. ITP:D-fructose-6-phosphate 1-phosphotransferase (EC 2.7.1.11), encoded by KMAKEL_06365 or KMAKEL_07600.
- ATP + ALPHA-D-GLUCOSE → H+ + ADP + 6-O-phosphonato-alpha-D-glucopyranose in the cytosol. ATP:alpha-D-glucose 6-phosphotransferase (EC 2.7.1.1, 2.7.1.2), encoded by KMAKEL_04470.
- ATP + 6-O-phosphonato-beta-D-fructofuranose → H+ + ADP + 1,6-di-O-phosphonato-beta-D-fructofuranose in the cytosol. ATP:D-fructose-6-phosphate 1-phosphotransferase (EC 2.7.1.11), encoded by KMAKEL_06365 or KMAKEL_07600.

Genes: KMAKEL_04470, KMAKEL_06365, KMAKEL_07600, KMAKEL_16285, KMAKEL_03410, KMAKEL_17860